Amino sugar and nucleotide sugar metabolism in Leuconostoc gelidum (strain JB7)
Subsystem of Path2Models BMID000000142171, a genome-scale metabolic model of Leuconostoc gelidum (strain JB7). It holds 24 reactions and 23 genes.
The model assigns no subsystems; reactions are grouped by the KEGG pathway of their KEGG reaction, so a group may be only a fragment of its pathway. Arrows are two-way because the pipeline did not curate directions.

reaction | equation | compartment | EC | gene rule | PMID
UTP:alpha-D-glucose-1-phosphate uridylyltransferase | H(+) + diphosphate(3-) + UDP-D-glucose(2-) ⇌ H(+) + UTP (3-) + alpha-D-glucose 1-phosphate(2-) | intracellular | 2.7.7.9 | galU | -
alpha-D-Glucose 1-phosphate 1,6-phosphomutase | alpha-D-glucose 6-phosphate(2-) ⇌ alpha-D-glucose 1-phosphate(2-) | intracellular | 5.4.2.10, 5.4.2.2, 5.4.2.5, 5.4.2.6, 5.4.2.8 | C269_RS03205 | -
UDP-glucose:alpha-D-galactose-1-phosphate uridylyltransferase | alpha-D-galactose 1-phosphate(2-) + UDP-D-glucose(2-) ⇌ alpha-D-glucose 1-phosphate(2-) + UDP-alpha-D-galactose | intracellular | 2.7.7.12 | galT | -
UDP-glucose 4-epimerase | UDP-D-glucose(2-) ⇌ UDP-alpha-D-galactose | intracellular | 5.1.3.2 | galE | -
UTP:alpha-D-galactose-1-phosphate uridylyltransferase | H(+) + diphosphate(3-) + UDP-alpha-D-galactose ⇌ H(+) + UTP (3-) + alpha-D-galactose 1-phosphate(2-) | intracellular | 2.7.7.10 | galT | -
ATP:D-galactose 1-phosphotransferase | H(+) + alpha-D-galactose 1-phosphate(2-) + ADP ⇌ ATP + D-galactopyranose | intracellular | 2.7.1.6 | C269_RS02760 | -
UTP:N-acetyl-alpha-D-glucosamine-1-phosphate uridylyltransferase | H(+) + diphosphate(3-) + UDP-N-acetyl-alpha-D-glucosamine(2-) ⇌ H(+) + UTP (3-) + N-acetyl-alpha-D-glucosamine 1-phosphate(2-) | intracellular | 2.7.7.23 | glmU | -
Acetyl-CoA:D-glucosamine-1-phosphate N-acetyltransferase | H(+) + CoA + N-acetyl-alpha-D-glucosamine 1-phosphate(2-) ⇌ acetyl-CoA(4-) + alpha-D-glucosamine 1-phosphate(1-) | intracellular | 2.3.1.157 | glmU | -
acetyl-CoA:D-glucosamine-6-phosphate N-acetyltransferase | H(+) + CoA + N-acetyl-D-glucosamine 6-phosphate ⇌ acetyl-CoA(4-) + 2-ammonio-2-deoxy-D-glucopyranose 6-phosphate(1-) | intracellular | 2.3.1.4 | nagA | -
L-glutamine:D-fructose-6-phosphate isomerase (deaminating) | L-glutamine zwitterion + beta-D-fructofuranose 6-phosphate(2-) ⇌ 2-ammonio-2-deoxy-D-glucopyranose 6-phosphate(1-) + L-glutamate | intracellular | 2.6.1.16 | glmS or C269_RS07700 or C269_RS07780 | -
D-glucosamine-6-phosphate aminohydrolase (ketol isomerizing) | H2O + 2-ammonio-2-deoxy-D-glucopyranose 6-phosphate(1-) ⇌ NH4(+) + beta-D-fructofuranose 6-phosphate(2-) | intracellular | 3.5.99.6 | C269_RS07700 or C269_RS07780 or glmS | -
alpha-D-Glucose 6-phosphate ketol-isomerase | beta-D-fructofuranose 6-phosphate(2-) ⇌ alpha-D-glucose 6-phosphate(2-) | intracellular | 5.3.1.9 | C269_RS07695 | -
ATP:alpha-D-glucose 6-phosphotransferase | H(+) + alpha-D-glucose 6-phosphate(2-) + ADP ⇌ ATP + alpha-D-glucose | intracellular | 2.7.1.1, 2.7.1.2 | C269_RS03655 | -
Polyphosphate:D-glucose 6-phosphotransferase | an oligophosphate + alpha-D-glucose ⇌ an oligophosphate + alpha-D-glucose 6-phosphate(2-) | intracellular | 2.7.1.63 | C269_RS03655 | -
ATP:D-fructose 6-phosphotransferase | H(+) + ADP + beta-D-fructofuranose 6-phosphate(2-) ⇌ beta-D-fructofuranose + ATP | intracellular | 2.7.1.1, 2.7.1.4 | C269_RS07190 | -
D-mannose-6-phosphate aldose-ketose-isomerase | beta-D-fructofuranose 6-phosphate(2-) ⇌ D-mannopyranose 6-phosphate(2-) | intracellular | 5.3.1.8 | C269_RS02020 | -
Protein-N(pai)-phosphohistidine:sugar N(pai)-phosphotransferase | 2 H(+) + D-mannopyranose 6-phosphate(2-) + Protein histidine ⇌ D-mannopyranose + Protein N(pi)-phospho-L-histidine | intracellular | 2.7.1.69 | C269_RS02025 or C269_RS02030 or C269_RS02035 or C269_RS05305 or C269_RS05310 | -
ATP:D-mannose 6-phosphotransferase | H(+) + D-mannopyranose 6-phosphate(2-) + ADP ⇌ D-mannopyranose + ATP | intracellular | 2.7.1.1, 2.7.1.7 | C269_RS02025 or C269_RS02030 or C269_RS02035 or C269_RS05305 or C269_RS05310 | -
N-Acetyl-D-glucosamine-6-phosphate amidohydrolase | H2O + N-acetyl-D-glucosamine 6-phosphate ⇌ acetate + 2-ammonio-2-deoxy-D-glucopyranose 6-phosphate(1-) | intracellular | 3.5.1.25 | nagA | -
D-Glucosamine 1-phosphate 1,6-phosphomutase | alpha-D-glucosamine 1-phosphate(1-) ⇌ 2-ammonio-2-deoxy-D-glucopyranose 6-phosphate(1-) | intracellular | 5.4.2.10, 5.4.2.2 | glmM | -
Phosphoenolpyruvate:UDP-N-acetyl-D-glucosamine 1-carboxyvinyl-transferase | UDP-N-acetyl-alpha-D-glucosamine(2-) + phosphoenolpyruvate ⇌ UDP-N-acetyl-3-O-(1-carboxylatovinyl)-alpha-D-glucosamine + phosphate | intracellular | 2.5.1.7 | C269_RS07170 | -
UDP-N-acetylmuramate:NADP+ oxidoreductase | H(+) + NADH(2-) + UDP-N-acetyl-3-O-(1-carboxylatovinyl)-alpha-D-glucosamine ⇌ UDP-N-acetyl-alpha-D-muramate + NAD(+) | intracellular | 1.1.1.158 | murB | -
UDP-N-acetylmuramate:NADP+ oxidoreductase | H(+) + UDP-N-acetyl-3-O-(1-carboxylatovinyl)-alpha-D-glucosamine + NADPH ⇌ NADP(+) + UDP-N-acetyl-alpha-D-muramate | intracellular | 1.1.1.158 | murB | -
D-xylose xylohydrolase | H2O + 1,4-beta-D-Xylan ⇌ D-xylose + 1,4-beta-D-Xylan | intracellular | 3.2.1.37 | C269_RS00805 | -